48467.0 (lanl/friendlyNets): genome-scale metabolic model of Prosthecobacter debontii
File 48467.0.xml in the GitHub repository lanl/friendlyNets.

The model has 1135 reactions, 1101 metabolites and 782 genes. Metabolites by compartment: cytosol 1012, extracellular space 89.
The model file names no subsystems; reactions are grouped by the subsystem or pathway that their identifiers have in BiGG, VMH, KEGG or MetaCyc, so a group may be only a fragment of its pathway.

Subsystems (reactions, genes):
- Reactions with no subsystem: 246, 219
- Transport: 99, 95
- Exchange and demand reactions: 92, 0
- Purine metabolism: 61, 45
- Pyrimidine metabolism: 37, 24
- Fatty acid biosynthesis: 29, 16
- Arginine and proline metabolism: 22, 26
- Glycine, serine and threonine metabolism: 21, 28
- Cysteine and methionine metabolism: 19, 18
- Phenylalanine, tyrosine and tryptophan biosynthesis: 19, 17
- Lipopolysaccharide biosynthesis: 19, 19
- Folate biosynthesis: 18, 21
- Porphyrin and chlorophyll metabolism: 18, 11
- Glycolysis / Gluconeogenesis: 16, 21
- Nicotinate and nicotinamide metabolism: 16, 10
- Amino sugar and nucleotide sugar metabolism: 16, 15
- Pentose phosphate pathway: 15, 22
- Pantothenate and CoA biosynthesis: 14, 13
- Alanine, aspartate and glutamate metabolism: 14, 23
- Lysine biosynthesis: 14, 9
- Citrate cycle (TCA cycle): 13, 13
- Pentose and glucuronate interconversions: 13, 13
- Terpenoid backbone biosynthesis: 13, 9
- Fatty acid elongation: 13, 2
- Valine, leucine and isoleucine biosynthesis: 13, 12
- Fatty Acid Degradation: 12, 3
- Ubiquinone and other terpenoid-quinone biosynthesis: 12, 11
- Histidine metabolism: 10, 11
- Riboflavin metabolism: 10, 5
- One carbon pool by folate: 8, 13
- Fructose and mannose metabolism: 7, 6
- Thiamine metabolism: 7, 6
- Starch and sucrose metabolism: 7, 6
- Streptomycin biosynthesis: 7, 12
- Valine, leucine and isoleucine degradation: 7, 3
- Glyoxylate and dicarboxylate metabolism: 7, 12
- molybdenum cofactor biosynthesis: 7, 6
- Peptidoglycan biosynthesis: 6, 4
- Vitamin B6 metabolism: 6, 5
- Pyruvate metabolism: 6, 6
- Biotin metabolism: 6, 4
- biotin biosynthesis I: 6, 8
- Methane metabolism: 5, 6
- Nitrogen metabolism: 5, 6
- Glycerophospholipid metabolism: 5, 4
- superpathway of chorismate metabolism: 4, 3
- Phenylalanine metabolism: 4, 9
- Galactose metabolism: 4, 8
- Sulfur metabolism: 4, 8
- Glutathione metabolism: 4, 6
- Glycerolipid metabolism: 4, 6
- Carotenoid biosynthesis: 3, 3
- D-Glutamine and D-glutamate metabolism: 3, 3
- beta-Alanine metabolism: 3, 3
- ubiquinol-8 biosynthesis (eukaryotic): 3, 0
- glycerol-3-phosphate to cytochrome bo oxidase electron transfer: 2, 1
- Tyrosine metabolism: 2, 4
- Lipid A-core biosynthesis (E. coli K-12): 2, 3
- Inositol phosphate metabolism: 2, 1
- Carbon fixation in photosynthetic organisms: 2, 4
- Aminobenzoate degradation: 2, 6
- Lysine degradation: 2, 1
- Benzoate degradation: 2, 2
- adenosylcobalamin biosynthesis II (aerobic): 2, 1
- D-Alanine metabolism: 2, 2
- Propanoate metabolism: 2, 4
- Butanoate metabolism: 2, 3
- aerobic respiration I (cytochrome c): 2, 6
- long-chain fatty acid activation: 2, 2
- Tryptophan metabolism: 2, 1
- thiazole biosynthesis II (aerobic bacteria): 2, 2
- 6-hydroxymethyl-dihydropterin diphosphate biosynthesis II (Methanocaldococcus): 2, 0
- superpathway of fatty acid biosynthesis II (plant): 2, 0
- L-methionine biosynthesis I: 2, 0
- cyanophycin metabolism: 2, 0
- sulfide oxidation III (persulfide dioxygenase): 2, 0
- Biosynthesis of siderophore group nonribosomal peptides: 1, 2
- superpathway of (Kdo)2-lipid A biosynthesis: 1, 1
- (aminomethyl)phosphonate degradation: 1, 1
- poly(ribitol phosphate) wall teichoic acid biosynthesis I (B. subtilis): 1, 1
- Cyanoamino acid metabolism: 1, 1
- L-lysine biosynthesis I: 1, 1
- glycerol degradation I: 1, 2
- Carbon fixation pathways in prokaryotes: 1, 1
- superoxide radicals degradation: 1, 3
- choline-O-sulfate degradation: 1, 7
- rubber biosynthesis: 1, 1
- glycerol degradation V: 1, 1
- formaldehyde oxidation II (glutathione-dependent): 1, 1
- heterolactic fermentation: 1, 1
- ATP biosynthesis: 1, 8
- superpathway of methylglyoxal degradation: 1, 1
- ophiobolin F biosynthesis: 1, 1
- enterobacterial common antigen biosynthesis: 1, 1
- phenylmercury acetate degradation: 1, 1
- Caprolactam degradation: 1, 3
- Styrene degradation: 1, 1
- Flavonoid biosynthesis: 1, 1
- superpathway of histidine, purine, and pyrimidine biosynthesis: 1, 1
- 9-decynoate biosynthesis: 1, 2
- muropeptide degradation: 1, 1
- sedoheptulose bisphosphate bypass: 1, 3
- superpathway of purine nucleotides de novo biosynthesis II: 1, 1
- pentose phosphate pathway (oxidative branch) I: 1, 1
- thiamine diphosphate biosynthesis I (E. coli): 1, 1
- biotin biosynthesis II: 1, 1
- thiazole biosynthesis I (facultative anaerobic bacteria): 1, 1
- pyruvate fermentation to acetate and lactate I: 1, 5
- methylerythritol phosphate pathway I: 1, 1
- glycogen degradation I: 1, 1
- L-lysine degradation VII: 1, 0
- pyridoxal 5'-phosphate biosynthesis II: 1, 0
- fatty acid elongation -- saturated: 1, 0
- L-histidine degradation V: 1, 0
- mixed acid fermentation: 1, 0
- L-cysteine degradation II: 1, 0
- sulfur oxidation II (Fe+3-dependent): 1, 0

Biomass reaction biomass: 0.00280616 Siroheme + 0.0250106 core oligosaccharide lipid A + 0.00280616 Calomide + 0.00280616 Tetrahydrofolate + 0.00280616 Ubiquinone-8 + 0.00280616 Heme + 0.00280616 Fe2+ + 0.0250106 Peptidoglycan polymer (n subunits) + 0.00280616 Menaquinone 8 + 0.00280616 Riboflavin + 0.00280616 NAD + 40.1102 ATP + 0.219088 L-Glutamate + 0.0908319 UTP + 0.00280616 FMN + 0.00280616 Spermidine + 0.00280616 CoA + 0.0311453 phosphatidylethanolamine dioctadecanoyl + 0.0311453 Phosphatidylglycerol dioctadecanoyl + 0.00280616 Sulfate + 0.427934 L-Alanine + DNA replication + 0.00280616 Mn2+ + 0.00280616 Zn2+ + 0.211073 L-Threonine + 0.00280616 10-Formyltetrahydrofolate + 0.00280616 Pyridoxal phosphate + 0.00280616 BIOT + 0.00280616 ACP + 0.246697 L-Arginine + 0.00280616 S-Adenosyl-L-methionine + 0.0157642 TTP + Protein biosynthesis + 0.135407 GTP + 0.375389 L-Leucine + 0.00280616 GSH + 0.00280616 Co2+ + 0.00280616 Cu2+ + 0.200831 L-Aspartate + 0.184355 L-Proline + 0.0841036 CTP + 0.00280616 2-Demethylmenaquinone 8 + 0.241799 L-Isoleucine + 0.219088 L-Glutamine + 0.00280616 NADP + 0.00280616 5-Methyltetrahydrofolate + 0.00280616 Ca2+ + 0.50987 Glycine + 0.154519 L-Phenylalanine + RNA transcription + 0.00280616 Putrescine + 0.0311453 Stearoylcardiolipin (B. subtilis) + 0.0162769 dCTP + 0.200831 L-Asparagine + 0.127801 L-Methionine + 0.00280616 UDP-N-acetylglucosamine + 0.0157642 dATP + 0.00280616 Cl- + 0.352233 L-Valine + 0.0250106 Bactoprenyl diphosphate + 0.120677 L-Tyrosine + 0.0472019 L-Tryptophan + 0.0162769 dGTP + 0.00280616 fe3 + 0.0761465 L-Cysteine + 0.00280616 TPP + 0.0792636 L-Histidine + 35.5403 H2O + 0.00280616 FAD + 0.179456 L-Serine + 0.00280616 K+ + 0.285438 L-Lysine + 0.00280616 Mg => Biomass + 0.00280616 Dimethylbenzimidazole + 0.00280616 apo-ACP + 40 ADP + 40 H+ + 0.4846 PPi + 39.9972 Phosphate + 0.0250106 Peptidoglycan polymer (n-1 subunits) + 0.00280616 Cobinamide